Murein Recycling in an organism or community that the file does not name
Subsystem of M_xanthus_V3_hdca_efflux_Alone_C (BondonMickael/M_xanthus-E_coli-Predation), a genome-scale metabolic model of an organism or community that the file does not name. It holds 8 reactions and 5 genes.
The model file names no subsystems; reactions are grouped by the subsystem or pathway that their identifiers have in BiGG, VMH, KEGG or MetaCyc, so a group may be only a fragment of its pathway.

1. murein D,D-endopeptidase (murein4px4p) (periplasm)
   H2O + two disacharide linked murein units, tetrapeptide corsslinked tetrapeptide (A2pm->D-ala) (middle of chain) ⇌ two linked disacharide tetrapeptide murein units (uncrosslinked, middle of chain)  (cytosol)
   Genes: MXAN_1070 and MXAN_3130

2. N-Acetyl-D-glucosamine(anhydrous)N-Acetylmuramyl-tripeptide amidase
   N-Acetyl-D-glucosamine(anhydrous)N-Acetylmuramyl-tripeptide + H2O ⇌ L-alanine-D-glutamate-meso-2,6-diaminoheptanedioate + N-Acetyl-D-glucosamine(anhydrous)N-Acetylmuramic acid  (cytosol)
   Genes: MXAN_2003

3. anhydrous-N-Acetylmuramyl-tripeptide amidase
   1,6-anhydrous-N-Acetylmuramyl-tripeptide + H2O ⇌ L-alanine-D-glutamate-meso-2,6-diaminoheptanedioate + 1,6-anhydrous-N-Acetylmuramate  (cytosol)
   Genes: MXAN_2003

4. anhydrous-N-Acetylmuramyl-tetrapeptide amidase
   1,6-anhydrous-N-Acetylmuramyl-tetrapeptide + H2O ⇌ L-alanine-D-glutamate-meso-2,6-diaminoheptanedioate-D-alanine + 1,6-anhydrous-N-Acetylmuramate  (cytosol)
   Genes: MXAN_2003

5. UDP-N-acetylmuramate:L-alanyl-gamma-D-glutamyl-meso-diaminopimelate-D-alanine ligase
   L-alanine-D-glutamate-meso-2,6-diaminoheptanedioate-D-alanine + ATP + UDP-MurNAc → ADP + H+ + Phosphate + UDP-N-acetylmuramoyl-L-alanyl-D-gamma-glutamyl-meso-2,6-diaminopimelate-D-alanine  (cytosol)
   Genes: MXAN_1912

6. UDP-N-acetylmuramoyl-L-alanyl-D-gamma-glutamyl-meso-2,6-diaminopimelate-D-alanine L,D-carboxypeptidase
   H2O + UDP-N-acetylmuramoyl-L-alanyl-D-gamma-glutamyl-meso-2,6-diaminopimelate-D-alanine ⇌ D-Alanine + UDP-N-acetylmuramoyl-L-alanyl-D-gamma-glutamyl-meso-2-6-diaminopimelate  (cytosol)
   Genes: MXAN_1910

7. N-Acetyl-D-glucosamine(anhydrous)N-Acetylmuramyl-tetrapeptide amidase
   N-Acetyl-D-glucosamine(anhydrous)N-Acetylmuramyl-tetrapeptide + H2O ⇌ L-alanine-D-glutamate-meso-2,6-diaminoheptanedioate-D-alanine + N-Acetyl-D-glucosamine(anhydrous)N-Acetylmuramic acid  (cytosol)
   Genes: MXAN_2003

8. murein D,D-endopeptidase (murein4px4px4p) (periplasm)
   H2O + three disacharide linked murein units (tetrapeptide crosslinked tetrapeptide (A2pm->D-ala) & tetrapeptide corsslinked tetrapeptide (A2pm->D-ala)) (middle of chain) ⇌ three disacharide linked murein units (tetrapeptide crosslinked tetrapeptide (A2pm->D-ala), one uncrosslinked tetrapaptide) (middle of chain)  (cytosol)
   Genes: MXAN_1070 and MXAN_3130

Genes: MXAN_1070, MXAN_3130, MXAN_1912, MXAN_1910, MXAN_2003